One subsystem of AGORA2 Escherichia coli P0304816 2, a genome-scale metabolic model of Escherichia coli P0304816 2, version 2.01: 6 reactions and 4 genes.

1. L-ascorbate 6-phosphate lactonase, EC 3.1.1.-
   L-ascorbate-6-phosphate + H2O => 3-keto-L-gulonate-6-phosphate + H+  (cytosol)
   Genes: ECP03048162_RS24950

2. galactarate dehydratase, EC 4.2.1.42
   D-Galactarate => 5-Dehydro-4-deoxy-D-glucarate + H2O  (cytosol)
   Genes: ECP03048162_RS19590

3. 5-dehydro-4-deoxyglucarate aldolase, EC 4.1.2.20
   5-Dehydro-4-deoxy-D-glucarate => 2-Hydroxy-3-oxopropanoate + Pyruvate  (cytosol)
   Genes: ECP03048162_RS19580

4. 2-dehydro-3-deoxyglucarate aldolase (EC 4.1.2.20)
   2-Hydroxy-3-oxopropanoate + Pyruvate <=> 2-Dehydro-3-deoxy-D-glucarate  (cytosol)
   Genes: ECP03048162_RS19580

5. glucarate dehydratase, EC 4.2.1.40
   D-glucarate(2-) => 5-Dehydro-4-deoxy-D-glucarate + H2O  (cytosol)
   Genes: ECP03048162_RS17460

6. D-glucarate hydro-lyase, EC 4.2.1.40
   D-glucarate(2-) => 2-Dehydro-3-deoxy-D-glucarate + H2O  (cytosol)
   Genes: ECP03048162_RS17460

Subsystem: Ascorbate and aldarate metabolism